One subsystem of AGORA2 Salmonella enterica subsp enterica serovar Montevideo str 366867, a genome-scale metabolic model of Salmonella enterica subsp enterica serovar Montevideo str 366867, version 2.01: 36 reactions and 30 genes.

1. Cobinamide adenyltransferase, EC 2.5.1.17
   ATP + Cobinamide + H+ <=> Adenosyl cobinamide + triphosphate(5-)  (cytosol)
   Genes: SEEM867_RS08725
   MetaNetX MNXR81868

2. Adenosyl cobinamide kinase, EC 2.7.1.156
   Adenosyl cobinamide + ATP => Adenosyl cobinamide phosphate + ADP + H+  (cytosol)
   Genes: SEEM867_RS00930 or (SEEM867_RS16575 or WP_000951817.1)
   MetaNetX MNXR81559

3. Adenosyl cobinamide phosphate guanyltransferase, EC 2.7.1.156
   Adenosyl cobinamide phosphate + GTP + H+ => Adenosine-GDP-cobinamide + Diphosphate  (cytosol)
   Genes: 858314.3.179_35.peg
   MetaNetX MNXR356

4. Adenosylcobalamin 5-phosphate synthase, EC 3.1.3.73
   Adenosine-GDP-cobinamide + N1-(alpha-D-ribosyl)-5,6-dimethylbenzimidazole => Adenosylcobalamin + GMP + H+  (cytosol)
   Genes: 858314.3.180_37.peg
   MetaNetX MNXR81563

5. Adenosyl cobinamide kinase (GTP), EC 2.7.1.156
   Adenosyl cobinamide + GTP => Adenosyl cobinamide phosphate + GDP + H+  (cytosol)
   Genes: SEEM867_RS00930 or (SEEM867_RS16575 or WP_000951817.1)
   MetaNetX MNXR85460

6. NADH cobIIalamin oxidoreductase, EC 1.16.1.4
   2 Cob(I)alamin + H+ + NAD+ <=> 2 Cob(II)alamin + NADH  (cytosol)
   Genes: SEEM867_RS00755
   MetaNetX MNXR84736

7. precorrin-3B C17-methyltransferase, EC 2.1.1.131
   S-Adenosyl-L-methionine + cobalt-precorrin 3 => S-Adenosyl-L-homocysteine + cobalt-precorrin 4  (cytosol)
   Genes: 858314.3.169_9.peg or 858314.3.170_9.peg
   MetaNetX MNXR68567

8. S adenosyl L methionine precorrin 1 C methyltransferase
   S-Adenosyl-L-methionine + Precorrin 1 <=> S-Adenosyl-L-homocysteine + dihydrosirohydrochlorin  (cytosol)
   Genes: SEEM867_RS04090
   MetaNetX MNXR6043

9. S adenosyl L methionine uroporphyrinogen III C methyltransferase
   S-Adenosyl-L-methionine + Uroporphyrinogen III <=> S-Adenosyl-L-homocysteine + H+ + Precorrin 1  (cytosol)
   Genes: SEEM867_RS04090
   MetaNetX MNXR5475

10. precorrin-2 C20-methyltransferase, EC 2.1.1.130
   S-Adenosyl-L-methionine + dihydrosirohydrochlorin => S-Adenosyl-L-homocysteine + H+ + Precorrin 3 A  (cytosol)
   Genes: 858314.3.173.peg
   MetaNetX MNXR4115

11. sirohydrochlorin dehydrogenase (NAD), EC 1.3.1.76, 2.1.1.107
   dihydrosirohydrochlorin + NAD+ => H+ + NADH + sirohydrochlorin  (cytosol)
   Genes: 858314.3.821_1_2.peg or 858314.3.821_1_2.peg
   MetaNetX MNXR69898

12. sirohydrochlorin cobaltochelatase, irreversible, EC 4.99.1.3
   Co2+ + sirohydrochlorin => cobalt-precorrin 2 + H+  (cytosol)
   Genes: 858314.3.172_3.peg
   MetaNetX MNXR85382

13. sirohydrochlorin ferrochelatase, EC 2.1.1.107, 1.3.1.76, 4.99.1.4
   Fe2+ + sirohydrochlorin => 3 H+ + Siroheme  (cytosol)
   Genes: SEEM867_RS04090 or SEEM867_RS00895
   MetaNetX MNXR69900

14. precorrin-4 C11-methyltransferase, EC 2.1.1.133
   S-Adenosyl-L-methionine + cobalt-precorrin 4 => S-Adenosyl-L-homocysteine + cobalt-precorrin 5 + H+  (cytosol)
   MetaNetX MNXR68568

15. precorrin-5 C1-methyltransferase, EC 2.1.1.-
   S-Adenosyl-L-methionine + cobalt-precorrin 5 + H2O => Acetaldehyde + S-Adenosyl-L-homocysteine + cobalt-precorrin 6 + H+  (cytosol)
   MetaNetX MNXR68569

16. precorrin-6A reductase, EC 1.3.1.54
   cobalt-precorrin 6 + H+ + NADPH => cobalt-dihydro-precorrin 6 + NADP+  (cytosol)
   Genes: 858314.3.171_15.peg
   MetaNetX MNXR82030

17. precorrin-6Y C5,15-methyltransferase (decarboxylating), EC 2.1.1.132
   2 S-Adenosyl-L-methionine + cobalt-dihydro-precorrin 6 => 2 S-Adenosyl-L-homocysteine + CO2 + cobalt-precorrin 8 + H+  (cytosol)
   Genes: 858314.3.166_21.peg
   MetaNetX MNXR71639

18. precorrin-8X methylmutase, EC 5.4.1.2
   cobalt-precorrin 8 <=> Cobyrinate  (cytosol)
   Genes: 858314.3.164_24.peg
   MetaNetX MNXR82041

19. Cob(II)yrinate a,c-diamide synthase (glutamine-hydrolysing), EC 6.3.1.-
   2 ATP + Cobyrinate + 2 L-glutamine + H2O => 2 ADP + Cob(II)yrinate a,c diamide + 2 L-glutamate + H+ + Diphosphate  (cytosol)
   Genes: 858314.3.162_27.peg
   MetaNetX MNXR82083

20. cob(II)yrinic acid a,c-diamide reductase, EC 1.16.8.1
   2 Cob(II)yrinate a,c diamide + NADH => 2 Cob(I)yrinate a,c diamide + H+ + NAD+  (cytosol)
   MetaNetX MNXR71302

21. cob(I)yrinic acid a,c-diamide adenosyltransferase, EC 2.5.1.17
   ATP + Cob(I)yrinate a,c diamide + H+ => Adenosyl cobyrinate diamide + triphosphate(5-)  (cytosol)
   Genes: 858314.3.147_31.peg or 858314.3.1804_29.peg
   MetaNetX MNXR82082

22. adenosylcobyric acid synthase (glutamine-hydrolysing), EC 6.3.5.10
   Adenosyl cobyrinate diamide + 4 ATP + 4 L-glutamine + 4 H2O => adenosyl-cobyric acid + 4 ADP + 4 L-glutamate + 4 H+ + 4 phosphate  (cytosol)
   Genes: 858314.3.178.peg
   MetaNetX MNXR81554

23. adenosylcobinamide-phosphate synthase, EC 6.3.1.10
   adenosyl-cobyric acid + 1-Aminopropan-2-ol + ATP => Adenosyl cobinamide + ADP + H+ + phosphate  (cytosol)
   Genes: 858314.3.179_35.peg or 858314.3.2393.peg
   MetaNetX MNXR81553

24. adenosylcobinamide-phosphate synthase, EC 6.3.1.10
   adenosyl-cobyric acid + D-1-Aminopropan-2-ol O-phosphate + ATP => Adenosyl cobinamide phosphate + ADP + H+ + phosphate  (cytosol)
   Genes: 858314.3.163_33.peg
   MetaNetX MNXR469

25. Precorrin-5 C1-methyltransferase, step 2
   S-Adenosyl-L-methionine + Cobalt-precorrin-5b => S-Adenosyl-L-homocysteine + cobalt-precorrin 6  (cytosol)
   Genes: 858314.3.165_13.peg
   MetaNetX MNXR71638

26. Oxygen Independent coproporphyrinogen-III oxidase, EC 1.3.99.22
   2 S-Adenosyl-L-methionine + Coproporphyrinogen III => 2 CO2 + 2 5-Deoxyadenosine + 2 L-methionine + Protoporphyrinogen IX  (cytosol)
   Genes: SEEM867_RS17875
   MetaNetX MNXR1273

27. protoporphyrinogen oxidase (anaerobic), EC 1.3.3.4
   3 Fumarate + Protoporphyrinogen IX => Protoporphyrin + 3 Succinate  (cytosol)
   Genes: SEEM867_RS00455
   MetaNetX MNXR69778

28. L threonine kinase, EC 2.7.1.177
   ATP + L-threonine => ADP + H+ + L-Threonine O-3-phosphate  (cytosol)
   MetaNetX MNXR27465

29. threonine-phosphate decarboxylase, EC 4.1.1.81
   H+ + L-Threonine O-3-phosphate => D-1-Aminopropan-2-ol O-phosphate + CO2  (cytosol)
   Genes: 858314.3.4169.peg
   MetaNetX MNXR5061

30. precorrin-3B C17-methyltransferase, EC 2.1.1.131
   S-Adenosyl-L-methionine + Precorrin 3B => S-Adenosyl-L-homocysteine + 3 H+ + Precorrin 4  (cytosol)
   Genes: 858314.3.169_9.peg or 858314.3.170_9.peg
   MetaNetX MNXR4114

31. precorrin-4 C11-methyltransferase, EC 2.1.1.133
   S-Adenosyl-L-methionine + Precorrin 4 => S-Adenosyl-L-homocysteine + H+ + Precorrin 5  (cytosol)
   Genes: 858314.3.168.peg
   MetaNetX MNXR4113

32. precorrin-6A reductase, EC 1.3.1.54
   H+ + NADPH + Precorrin 6A => NADP+ + Precorrin 6B  (cytosol)
   Genes: 858314.3.171_15.peg
   MetaNetX MNXR83575

33. precorrin-6Y C5,15-methyltransferase (decarboxylating), EC 2.1.1.132
   2 S-Adenosyl-L-methionine + Precorrin 6B => 2 S-Adenosyl-L-homocysteine + CO2 + 2 H+ + Precorrin 8  (cytosol)
   Genes: 858314.3.167_17.peg
   MetaNetX MNXR82040

34. precorrin-8X methylmutase, EC 5.4.1.2
   H+ + Precorrin 8 => Hydrogenobyrinate  (cytosol)
   Genes: 858314.3.164_24.peg
   MetaNetX MNXR83577

35. Hydrogenobyrinate  <=> Hydrogenobyrinate a,c diamide, EC 6.3.5.9, 6.3.5.11
   2 ATP + 2 L-glutamine + H2O + Hydrogenobyrinate => 2 ADP + 2 L-glutamate + H+ + Hydrogenobyrinate a,c diamide + Diphosphate  (cytosol)
   Genes: 858314.3.162_27.peg
   MetaNetX MNXR69835

36. alpha-ribazole 5-phosphate phosphatase, EC 3.1.3.-
   N1-(5-Phospho-alpha-D-ribosyl)-5,6-dimethylbenzimidazole + H2O => phosphate + N1-(alpha-D-ribosyl)-5,6-dimethylbenzimidazole  (cytosol)
   Genes: SEEM867_RS20270
   MetaNetX MNXR4671

Subsystem: Vitamin B12 metabolism